Folate Metabolism in an organism or community that the file does not name
Subsystem of iUMNK88_1353 (pascalaldo/bigg_models_data), a genome-scale metabolic model of an organism or community that the file does not name. It holds 9 reactions and 10 genes.

1. Glycolaldehyde dehydrogenase (GCALDD), EC 1.2.1.21
   Glycolaldehyde + H2O + NAD+ => Glycolate + NADH + 2 H+  (cytosol)
   Genes: UMNK88_1815

2. Aminomethyltransferase (FOMETRi), EC 2.1.2.10
   5-Formyltetrahydrofolate + H+ => 5,10-Methenyltetrahydrofolate + H2O  (cytosol)
   Genes: UMNK88_3606

3. methenyltetrahydrofolate cyclohydrolase (MTHFC), EC 1.5.1.15, 3.5.4.9
   5,10-Methenyltetrahydrofolate + H2O <=> 10-Formyltetrahydrofolate + H+  (cytosol)
   Genes: UMNK88_579

4. formyltetrahydrofolate deformylase (FTHFD), EC 3.5.1.10
   10-Formyltetrahydrofolate + H2O => Formate + 5,6,7,8-Tetrahydrofolate + H+  (cytosol)
   Genes: UMNK88_1550

5. formate-tetrahydrofolate ligase (FTHFLi), EC 6.3.4.3
   5,6,7,8-Tetrahydrofolate + Formate + ATP => 10-Formyltetrahydrofolate + ADP + Phosphate  (cytosol)

6. Glycine Cleavage System (GLYCL), EC 1.4.4.2, 1.8.1.4, 2.1.2.10
   Glycine + NAD+ + 5,6,7,8-Tetrahydrofolate => NADH + Ammonium + 5,10-Methylenetetrahydrofolate + CO2  (cytosol)
   Genes: UMNK88_3598 and UMNK88_3597 and UMNK88_3599 and UMNK88_114

7. methylenetetrahydrofolate dehydrogenase (NADP) (MTHFD), EC 1.5.1.5
   NADP+ + 5,10-Methylenetetrahydrofolate <=> 5,10-Methenyltetrahydrofolate + NADPH  (cytosol)
   Genes: UMNK88_579

8. Tetrahydrofolate aminomethyltransferase (THFAT), EC 2.1.2.10
   5,10-Methenyltetrahydrofolate + H2O => 5-Formyltetrahydrofolate + H+  (cytosol)
   Genes: UMNK88_3204

9. 5,10-methylenetetrahydrofolate reductase (NADH) (MTHFR2), EC 1.5.1.20
   NADH + 5,10-Methylenetetrahydrofolate + 2 H+ => 5-Methyltetrahydrofolate + NAD+  (cytosol)
   Genes: UMNK88_4780

Genes: UMNK88_3606, UMNK88_1550, UMNK88_1815, UMNK88_3598, UMNK88_3597, UMNK88_3599, UMNK88_114, UMNK88_579, UMNK88_4780, UMNK88_3204